CoA synthesis in Staphylococcus aureus M0102
Subsystem of AGORA2 Staphylococcus aureus M0102, a genome-scale metabolic model of Staphylococcus aureus M0102, version 2.01. It holds 11 reactions and 10 genes.

- apoprotein + Coenzyme A → acyl carrier protein + proton + adenosine 3,5-bismonophosphate(4-) in the cytosol. acyl-carrier protein synthase (EC 2.7.8.7), encoded by SWO_RS13570.
- 3-methyl-2-oxobutanoate + Water + 5,10-Methylenetetrahydrofolate → 2-Dehydropantoate + 5,6,7,8-Tetrahydrofolate in the cytosol. 3-methyl-2-oxobutanoate hydroxymethyltransferase (EC 2.1.2.11), encoded by 1157010.3.2409.peg.
- 2-Dehydropantoate + proton + Nicotinamide adenine dinucleotide phosphate - reduced → Nicotinamide adenine dinucleotide phosphate + (R)-Pantoate in the cytosol. 2-dehydropantoate 2-reductase (EC 1.1.1.169), encoded by 1157010.3.2256.peg or 1157010.3.2410.peg.
- beta-alanine + ATP + (R)-Pantoate → AMP + proton + (R)-Pantothenate + Diphosphate in the cytosol. pantothenate synthase (EC 6.3.2.1), encoded by 1157010.3.2408.peg.
- ATP + (R)-Pantothenate → D-4-Phosphopantothenate + ADP + proton in the cytosol. Pantothenate Kinase (EC 2.7.1.33), encoded by 1157010.3.1945_8.peg.
- D-4-Phosphopantothenate + ATP + L-cysteine → N-((R)-4-Phosphopantothenoyl)-L-cysteine + AMP + proton + Diphosphate in the cytosol. Phosphopantothenate-Cysteine Ligase (EC 6.3.2.-, 6.3.2.5), encoded by SWO_RS09280.
- N-((R)-4-Phosphopantothenoyl)-L-cysteine + proton → Carbon dioxide + Pantetheine 4-phosphate in the cytosol. Phosphopantothenoylcysteine Decarboxylase (EC 4.1.1.36), encoded by 1157010.3.1049.peg.
- ATP + proton + Pantetheine 4-phosphate → Dephospho-CoA + Diphosphate in the cytosol. Phosphopantetheine Adenylyltransferase (Ec 2.7.7.3), encoded by 1157010.3.958_15.peg.
- ATP + Dephospho-CoA → ADP + Coenzyme A + proton in the cytosol. Dephospho Coenzyme A Kinase (EC 2.7.1.24), encoded by 1157010.3.1525_12.peg.
- ATP + pantetheine ⇌ ADP + proton + Pantetheine 4-phosphate in the cytosol. ATP:Pantothenate 4-Phosphotransferase (EC 2.7.1.33), encoded by 1157010.3.1945_8.peg.
- D-4-Phosphopantothenate + CTP + L-cysteine → N-((R)-4-Phosphopantothenoyl)-L-cysteine + CMP + proton + Diphosphate in the cytosol. (R)-4-Phosphopantothenate:L-Cysteine Ligase Ec:6.3.2.5, encoded by 1157010.3.1049.peg.